Phenylalanine metabolism in Enterococcus faecalis SF5039
Subsystem of AGORA2 Enterococcus faecalis SF5039, a genome-scale metabolic model of Enterococcus faecalis SF5039, version 2.01. It holds 11 reactions and 14 genes.

1. 3-deoxy-D-arabino-heptulosonate 7-phosphate synthetase, EC 4.1.2.15
   D-Erythrose 4-phosphate + H2O + Phosphoenolpyruvate -> 2-Dehydro-3-deoxy-D-arabino-heptonate 7-phosphate + phosphate  (cytosol)
   Genes: unknown genes and WUI_RS15630

2. 3-dehydroquinate synthase, EC 4.2.3.4
   2-Dehydro-3-deoxy-D-arabino-heptonate 7-phosphate -> 3-Dehydroquinate + phosphate  (cytosol)
   Genes: WUI_RS15635

3. 3-dehydroquinate dehydratase, irreversible, EC 4.2.1.10
   3-Dehydroquinate -> 3-Dehydroshikimate + H2O  (cytosol)
   Genes: WUI_RS16425

4. shikimate dehydrogenase, EC 1.1.1.25
   3-Dehydroshikimate + H+ + NADPH <-> NADP+ + Shikimate  (cytosol)
   Genes: WUI_RS15625

5. shikimate kinase, EC 2.7.1.71
   ATP + Shikimate -> ADP + H+ + Shikimate 5-phosphate  (cytosol)
   Genes: 1169252.3.1636_1.peg

6. 3-phosphoshikimate 1-carboxyvinyltransferase, EC 2.5.1.19
   Phosphoenolpyruvate + Shikimate 5-phosphate <-> 5-O-(1-Carboxyvinyl)-3-phosphoshikimate + phosphate  (cytosol)
   Genes: 1169252.3.1635.peg

7. chorismate synthase, EC 4.2.3.5
   5-O-(1-Carboxyvinyl)-3-phosphoshikimate -> chorismate + phosphate  (cytosol)
   Genes: 1169252.3.1633.peg

8. chorismate mutase, EC 5.4.99.5
   chorismate -> Prephenate  (cytosol)
   Genes: 1169252.3.1211_10.peg or 1169252.3.279_10.peg

9. L-arogenate:2-oxoglutarate aminotransferase, EC 2.6.1.57
   L-Arogenate + Oxaloacetate <-> L-aspartate + Prephenate  (cytosol)
   Genes: 1169252.3.170_21.peg or 1169252.3.2225_21.peg or 1169252.3.522_16_21.peg or 1169252.3.522_16_21.peg or 1169252.3.981_21.peg

10. prephenate dehydratase, EC 4.2.1.51
   H+ + Prephenate -> CO2 + H2O + keto-phenylpyruvate  (cytosol)
   Genes: 1169252.3.1637_13.peg

11. Phenylalanine Transaminase, EC 2.6.1.1, 2.6.1.42, 2.6.1.5, 2.6.1.57, 2.6.1.58, 2.6.1.9
   2-Oxoglutarate + L-phenylalanine <-> L-glutamate + keto-phenylpyruvate  (cytosol)
   Genes: 1169252.3.170_21.peg or 1169252.3.2225_21.peg or 1169252.3.522_16_21.peg or 1169252.3.522_16_21.peg or 1169252.3.981_21.peg